Pathway: Tryptophan metabolism - Stenotrophomonas sp. SBJS02
KEGG pathway stej00380
Organism: Stenotrophomonas sp. SBJS02 (Prokaryotes > Bacteria > other Gammaproteobacteria > Stenotrophomonas)
The steps and any description are KEGG's general ones. This genome's genes are matched to them by orthology.
Class: Metabolism > Amino acid metabolism

Tryptophan metabolism, tryptophan => kynurenine => 2-aminomuconate (module M00038, partly present):
(1) L-Tryptophan => L-Formylkynurenine. L-Tryptophan + Oxygen <=> L-Formylkynurenine (R00678, EC 1.13.11.11). Catalysed by tryptophan 2,3-dioxygenase: FQS62_020465.
(2) L-Formylkynurenine => L-Kynurenine. Reaction R01959. No gene is listed for this step.
(3) L-Kynurenine => 3-Hydroxy-L-kynurenine. L-Kynurenine + Oxygen + NADPH + H+ <=> 3-Hydroxy-L-kynurenine + NADP+ + H2O (R01960, EC 1.14.13.9). Catalysed by kynurenine 3-monooxygenase: FQS62_014600.
(4) 3-Hydroxy-L-kynurenine => 3-Hydroxyanthranilate. 3-Hydroxy-L-kynurenine + H2O <=> 3-Hydroxyanthranilate + L-Alanine (R02668, EC 3.7.1.3). Catalysed by kynureninase: kynU (FQS62_014595).
(5) 3-Hydroxyanthranilate => 2-Amino-3-carboxymuconate semialdehyde. 3-Hydroxyanthranilate + Oxygen <=> 2-Amino-3-carboxymuconate semialdehyde (R02665, EC 1.13.11.6). Catalysed by 3-hydroxyanthranilate 3,4-dioxygenase: FQS62_014590.
(6) 2-Amino-3-carboxymuconate semialdehyde => 2-Aminomuconate semialdehyde. Reaction R04323. No gene is listed for this step.
(7) 2-Aminomuconate semialdehyde => 2-Aminomuconate. Reaction R03889. No gene is listed for this step.

Further reactions:
  3-Hydroxyanthranilate => Cinnavalininate. 2 3-Hydroxyanthranilate + 4 Oxygen <=> Cinnavalininate + 2 Superoxide + 2 Hydrogen peroxide + 2 H+ (R02670, EC 1.11.1.6). Catalysed by catalase: FQS62_001485, FQS62_006245, FQS62_016665.
  (Indol-3-yl)acetamide => Indole-3-acetate. (Indol-3-yl)acetamide + H2O <=> Indole-3-acetate + Ammonia (R03096, EC 3.5.1.4). Catalysed by amidase: FQS62_004190.
  L-Formylkynurenine => Formylanthranilate. L-Formylkynurenine + H2O <=> Formylanthranilate + L-Alanine (R03936, EC 3.7.1.3). Catalysed by kynureninase: kynU.
  L-Kynurenine => Anthranilate. L-Kynurenine + H2O <=> Anthranilate + L-Alanine (R00987, EC 3.7.1.3). Catalysed by kynureninase: kynU.
  2-Oxoadipate => Glutaryl-CoA. 2-Oxoadipate + CoA + NAD+ <=> Glutaryl-CoA + CO2 + NADH + H+ (R01933, EC 1.2.1.-). Catalysed by dihydrolipoyl dehydrogenase: lpdA (FQS62_014770), lpdA (FQS62_019420); 2-oxoglutarate dehydrogenase E2 component (dihydrolipoamide succinyltransferase): sucB (FQS62_014765).
  Glutaryl-CoA => Crotonoyl-CoA. Glutaryl-CoA + Electron-transferring flavoprotein <=> Crotonoyl-CoA + Reduced electron-transferring flavoprotein + CO2 (R02488, EC 1.3.8.6). Catalysed by glutaryl-CoA dehydrogenase: FQS62_000945.
  Crotonoyl-CoA => (S)-3-Hydroxybutanoyl-CoA. (S)-3-Hydroxybutanoyl-CoA <=> Crotonoyl-CoA + H2O (R03026, EC 4.2.1.17). Catalysed by 3-hydroxyacyl-CoA dehydrogenase / enoyl-CoA hydratase / 3-hydroxybutyryl-CoA epimerase: FQS62_016560.
  (S)-3-Hydroxybutanoyl-CoA => Acetoacetyl-CoA. (S)-3-Hydroxybutanoyl-CoA + NAD+ <=> Acetoacetyl-CoA + NADH + H+ (R01975, EC 1.1.1.35). Catalysed by 3-hydroxyacyl-CoA dehydrogenase / enoyl-CoA hydratase / 3-hydroxybutyryl-CoA epimerase: FQS62_016560.
  Acetoacetyl-CoA => Acetyl-CoA. 2 Acetyl-CoA <=> CoA + Acetoacetyl-CoA (R00238, EC 2.3.1.9). Catalysed by acetyl-CoA C-acetyltransferase: FQS62_000765, FQS62_016425.
